One subsystem of AGORA2 Citrobacter freundii str ballerup 7851 39, a genome-scale metabolic model of Citrobacter freundii str ballerup 7851 39, version 2.01: 13 reactions and 27 genes.

reaction | equation | compartment | EC | gene rule | PMID
Alanine Racemase | L-alanine ⇌ D-alanine | cytosol | 5.1.1.1 | 670484.3.1629.peg or 670484.3.1630.peg or 670484.3.3381.peg | -
D-alanine--D-alanine ligase (EC 6.3.2.4) | 2 D-alanine + ATP → ADP + D-Alanyl-D-alanine + proton + hydrogenphosphate | cytosol | 6.3.2.4 | - | -
D-Amino acid dehydrogenase | D-alanine + Flavin adenine dinucleotide oxidized + Water → Flavin adenine dinucleotide reduced + Ammonium + Pyruvate | cytosol | 1.4.99.1 | CFB_RS08425 or WP_019076961.1 | -
N-Acetyl-L-Aspartate Amidohydrolase | N-acetyl-L-aspartate(2-) + Water → Acetate + L-aspartate | cytosol | 3.5.1.15 | CFB_RS05240 or WP_019076383.1 | -
Argininosuccinate Synthase | L-aspartate + ATP + L-citrulline → AMP + N(omega)-(L-Arginino)succinate + proton + Diphosphate | cytosol | 6.3.4.5 | 670484.3.3192_23.peg | -
Argininosuccinate Lyase | N(omega)-(L-Arginino)succinate ⇌ L-arginine + Fumarate | cytosol | 4.3.2.1 | 670484.3.1679_25.peg or 670484.3.2300_25.peg or 670484.3.2335_26.peg or 670484.3.3430_26.peg | -
Asparagine Synthase (Glutamine-Hydrolysing) | L-aspartate + ATP + L-glutamine + Water → AMP + L-asparagine + L-glutamate + proton + Diphosphate | cytosol | 6.3.5.4 | 670484.3.417_11.peg | -
L Aspartate ammonia ligase ADP forming | L-aspartate + ATP + Ammonium ⇌ ADP + L-asparagine + proton + hydrogenphosphate | cytosol | - | CFB_RS15190 | -
L-Asparagine Amidohydrolase / Cyanoamino Acid Metabolism / Nitrogen Metabolism Ec:3.5.1.1 Ec:3.5.1.38 | L-asparagine + Water → L-aspartate + Ammonium | cytosol | 3.5.1.38 | 670484.3.1009_15.peg or 670484.3.2938_15.peg | -
asparagine synthetase | L-aspartate + ATP + Ammonium → AMP + L-asparagine + proton + Diphosphate | cytosol | 6.3.1.1 | 670484.3.3591.peg | -
L-aspartase | L-aspartate → Fumarate + Ammonium | cytosol | 4.3.1.1 | WP_016151388.1 or CFB_RS21000 | -
Aspartate Transaminase | 2-Oxoglutarate + L-aspartate ⇌ L-glutamate + Oxaloacetate | cytosol | 2.6.1.1 | 670484.3.1388.peg or 670484.3.2091.peg or 670484.3.218.peg or 670484.3.2656.peg or 670484.3.4277.peg or 670484.3.687.peg | -
threo-3-hydroxy-L-aspartate ammonia-lyase | threo-3-Hydroxy-L-aspartate ⇌ Ammonium + Oxaloacetate | cytosol | - | CFB_RS02485 or WP_016152305.1 | -

Subsystem: Alanine and aspartate metabolism